# Histidine metabolism - Halomonas sp. MS1
KEGG pathway hams00340
Organism: Halomonas sp. MS1 (Prokaryotes > Bacteria > other Gammaproteobacteria > Halomonas)
Projected from a reference pathway through KEGG orthologs, so not all of it need apply to this organism.
Only part of this genome's gene assignments is listed here.
Class: Metabolism > Amino acid metabolism

Histidine biosynthesis, PRPP => histidine (module M00026, complete in this genome):
1) 5-Phospho-alpha-D-ribose 1-diphosphate <=> 1-(5-Phospho-D-ribosyl)-ATP. 1-(5-Phospho-D-ribosyl)-ATP + Diphosphate <=> ATP + 5-Phospho-alpha-D-ribose 1-diphosphate (R01071, EC 2.4.2.17). Catalysed by ATP phosphoribosyltransferase: hisG (NF683_19565).
2) 1-(5-Phospho-D-ribosyl)-ATP => Phosphoribosyl-AMP. 1-(5-Phospho-D-ribosyl)-ATP + H2O <=> Phosphoribosyl-AMP + Diphosphate (R04035, EC 3.6.1.31). Catalysed by phosphoribosyl-ATP pyrophosphohydrolase: NF683_03070.
3) Phosphoribosyl-AMP => 5-(5-Phospho-D-ribosylaminoformimino)-1-(5-phosphoribosyl)-imidazole-4-carboxamide. Phosphoribosyl-AMP + H2O <=> 5-(5-Phospho-D-ribosylaminoformimino)-1-(5-phosphoribosyl)-imidazole-4-carboxamide (R04037, EC 3.5.4.19). Catalysed by phosphoribosyl-AMP cyclohydrolase: hisI (NF683_17045).
4) 5-(5-Phospho-D-ribosylaminoformimino)-1-(5-phosphoribosyl)-imidazole-4-carboxamide <=> N-(5'-Phospho-D-1'-ribulosylformimino)-5-amino-1-(5''-phospho-D-ribosyl)-4-imidazolecarboxamide (R04640, EC 5.3.1.16). Catalysed by phosphoribosylformimino-5-aminoimidazole carboxamide ribotide isomerase: hisA (NF683_03405).
5) N-(5'-Phospho-D-1'-ribulosylformimino)-5-amino-1-(5''-phospho-D-ribosyl)-4-imidazolecarboxamide => D-erythro-1-(Imidazol-4-yl)glycerol 3-phosphate. N-(5'-Phospho-D-1'-ribulosylformimino)-5-amino-1-(5''-phospho-D-ribosyl)-4-imidazolecarboxamide + L-Glutamine <=> D-erythro-1-(Imidazol-4-yl)glycerol 3-phosphate + 1-(5'-Phosphoribosyl)-5-amino-4-imidazolecarboxamide + L-Glutamate (R04558, EC 4.3.2.10). Catalysed by imidazole glycerol-phosphate synthase subunit HisF: hisF (NF683_03410); imidazole glycerol-phosphate synthase subunit HisH: hisH (NF683_03400).
6) D-erythro-1-(Imidazol-4-yl)glycerol 3-phosphate => 3-(Imidazol-4-yl)-2-oxopropyl phosphate. D-erythro-1-(Imidazol-4-yl)glycerol 3-phosphate <=> 3-(Imidazol-4-yl)-2-oxopropyl phosphate + H2O (R03457, EC 4.2.1.19). Catalysed by imidazoleglycerol-phosphate dehydratase: hisB (NF683_03395).
7) 3-(Imidazol-4-yl)-2-oxopropyl phosphate <=> L-Histidinol phosphate. Reaction R03243.
8) L-Histidinol phosphate => L-Histidinol. Reaction R03013.
9) L-Histidinol => L-Histidinal. L-Histidinol + NAD+ <=> L-Histidinal + NADH + H+ (R03012, EC 1.1.1.23). Catalysed by histidinol dehydrogenase: hisD (NF683_19560).
10) L-Histidinal => L-Histidine. L-Histidinal + H2O + NAD+ <=> L-Histidine + NADH + H+ (R01163, EC 1.1.1.23). Catalysed by histidinol dehydrogenase: hisD.

Histidine degradation, histidine => N-formiminoglutamate => glutamate (module M00045, complete in this genome):
1) L-Histidine => Urocanate. L-Histidine <=> Urocanate + Ammonia (R01168, EC 4.3.1.3). Catalysed by histidine ammonia-lyase: hutH (NF683_20215).
2) Urocanate => 4-Imidazolone-5-propanoate. 4-Imidazolone-5-propanoate <=> Urocanate + H2O (R02914, EC 4.2.1.49). Catalysed by urocanate hydratase: hutU (NF683_20210).
3) 4-Imidazolone-5-propanoate => N-Formimino-L-glutamate. 4-Imidazolone-5-propanoate + H2O <=> N-Formimino-L-glutamate (R02288, EC 3.5.2.7). Catalysed by imidazolonepropionase: hutI (NF683_20200).
4) N-Formimino-L-glutamate => N-Formyl-L-glutamate. Reaction R02286.
5) N-Formyl-L-glutamate => L-Glutamate. Reaction R00525.
  Alternative to steps 4-5: N-Formimino-L-glutamate => L-Glutamate. N-Formimino-L-glutamate + H2O <=> L-Glutamate + Formamide (R02285, EC 3.5.3.8). Catalysed by formiminoglutamase: hutG (NF683_04975), hutG (NF683_20205).

Further reactions:
  L-Glutamate + L-Cysteine => gamma-L-Glutamyl-L-cysteine. ATP + L-Glutamate + L-Cysteine <=> ADP + Orthophosphate + gamma-L-Glutamyl-L-cysteine (R00894, EC 6.3.2.2). Catalysed by glutamate---cysteine ligase: gshA (NF683_20920).

Modules complete in this genome:
  Histidine biosynthesis, PRPP => histidine (M00026)
  Histidine degradation, histidine => N-formiminoglutamate => glutamate (M00045)
